Histidine metabolism in an organism or community that the file does not name
Subsystem of SRR9205943.asm1 (Gibbons-Lab/2021_microbiome_course_data), a genome-scale metabolic model of an organism or community that the file does not name. It holds 19 reactions and 16 genes.
The model file names no subsystems; reactions are grouped by the subsystem or pathway that their identifiers have in BiGG, VMH, KEGG or MetaCyc, so a group may be only a fragment of its pathway.

reaction | equation | compartment | EC | gene rule | PMID
ALLTAHr: Allantoate amidinohydrolase  reversible | Allantoate + H2O <=> (-)-Ureidoglycolate + Urea | cytosol | 3.5.3.4 | - | -
NFORGLUAH: N-Formyl-L-glutamate amidohydrolase | N-Formyl-L-glutamate + H2O => Formate + L-Glutamate + H+ | cytosol | 3.5.1.68 | - | -
HSTPT: Histidinol-phosphate transaminase | L-Glutamate + 3-(Imidazol-4-yl)-2-oxopropyl phosphate => 2-Oxoglutarate + L-Histidinol phosphate | cytosol | 2.6.1.9 | k141_581_5 or k141_613_4 or (k141_298_9 and k141_613_4) | -
HISTP: Histidinol-phosphatase | H2O + L-Histidinol phosphate => L-Histidinol + Phosphate | cytosol | 3.1.3.15 | k141_581_4 or k141_746_9 | -
HDH: Histidinol dehydrogenase, cytosol | H2O + L-Histidinol + 2 Nicotinamide adenine dinucleotide => 3 H+ + L-Histidine + 2 Nicotinamide adenine dinucleotide - reduced | cytosol | 1.1.1.23 | k141_581_6 | -
HISDr: Histidase r | L-Histidine => Ammonium + Urocanate | cytosol | 4.3.1.3 | k141_673_7 | -
URCN: Urocanase | H2O + Urocanate => 4-Imidazolone-5-propanoate | cytosol | 4.2.1.49 | k141_673_11 | -
IZPN: Imidazolonepropionase | 4-Imidazolone-5-propanoate + H2O => N-Formimidoyl-L-glutamate | cytosol | 3.5.2.7 | k141_673_9 | -
GluForTx: Formimidoyltransferase cyclodeaminase | N-Formimidoyl-L-glutamate + 5,6,7,8-Tetrahydrofolate => 5-Formiminotetrahydrofolate + L-Glutamate | cytosol | 2.1.2.5, 4.3.1.4 | k141_673_10 | -
HISTD: Histidinol dehydrogenase | H2O + L-Histidinol + 2 Nicotinamide adenine dinucleotide => 3 H+ + L-Histidine + 2 Nicotinamide adenine dinucleotide - reduced | cytosol | 1.1.1.23 | k141_581_6 | -
HISTDa: Histidinol dehydrogenase step (Histidinal forming) | L-Histidinol + Nicotinamide adenine dinucleotide <=> H+ + L-histidinal + Nicotinamide adenine dinucleotide - reduced | cytosol | - | k141_581_6 | -
HISTDb: Histidinol dehydrogenase (histidine forming) | H2O + L-histidinal + Nicotinamide adenine dinucleotide => 2 H+ + L-Histidine + Nicotinamide adenine dinucleotide - reduced | cytosol | - | k141_581_6 | -
PRPPS: Phosphoribosylpyrophosphate synthetase | ATP + Alpha-D-Ribose 5-phosphate <=> AMP + H+ + 5-Phospho-alpha-D-ribose 1-diphosphate | cytosol | 2.7.6.1 | k141_336_10 | -
ATPPRT: ATP phosphoribosyltransferase | ATP + 5-Phospho-alpha-D-ribose 1-diphosphate => Diphosphate + 1-(5-Phosphoribosyl)-ATP | cytosol | 2.4.2.17 | k141_581_7 | -
PRATPP: Phosphoribosyl-ATP pyrophosphatase | H2O + 1-(5-Phosphoribosyl)-ATP => H+ + Diphosphate + 1-(5-Phosphoribosyl)-AMP | cytosol | 3.6.1.31 | k141_345_9 or k141_581_6 or k141_613_7 | -
PRAMPC: Phosphoribosyl-AMP cyclohydrolase | H2O + 1-(5-Phosphoribosyl)-AMP => 1-(5-Phosphoribosyl)-5-[(5-phosphoribosylamino)methylideneamino]imidazole-4-carboxamide | cytosol | 3.5.4.19 | k141_581_6 or k141_613_7 | -
PRMICI: 1-(5-phosphoribosyl)-5-[(5-phosphoribosylamino)methylideneamino)imidazole-4-carboxamide isomerase | 1-(5-Phosphoribosyl)-5-[(5-phosphoribosylamino)methylideneamino]imidazole-4-carboxamide <=> 5-[(5-phospho-1-deoxyribulos-1-ylamino)methylideneamino]-1-(5-phosphoribosyl)imidazole-4-carboxamide | cytosol | 5.3.1.16 | k141_613_5 | -
IG3PS: Imidazole-glycerol-3-phosphate synthase | L-Glutamine + 5-[(5-phospho-1-deoxyribulos-1-ylamino)methylideneamino]-1-(5-phosphoribosyl)imidazole-4-carboxamide => 5-Amino-1-(5-Phospho-D-ribosyl)imidazole-4-carboxamide + D-erythro-1-(Imidazol-4-yl)glycerol 3-phosphate + L-Glutamate + H+ | cytosol | 2.4.2.-, 4.1.3.- | k141_613_4 or k141_613_6 or (k141_613_4 and k141_613_6) | -
IGPDH: Imidazoleglycerol-phosphate dehydratase | D-erythro-1-(Imidazol-4-yl)glycerol 3-phosphate => H2O + 3-(Imidazol-4-yl)-2-oxopropyl phosphate | cytosol | 4.2.1.19 | k141_581_4 | -

Genes: k141_581_7, k141_673_10, k141_581_6, k141_673_7, k141_581_4, k141_746_9, k141_581_5, k141_613_4, k141_298_9, k141_613_6, k141_673_9, k141_613_7, k141_345_9, k141_613_5, k141_336_10, k141_673_11